Pathway: Porphyrin metabolism - Salmonella enterica subsp. enterica serovar Heidelberg B182
KEGG pathway shb00860
Organism: Salmonella enterica subsp. enterica serovar Heidelberg B182 (Prokaryotes > Bacteria > Enterobacteria > Salmonella)
Projected from a reference pathway through KEGG orthologs, so not all of it need apply to this organism.
Class: Metabolism > Metabolism of cofactors and vitamins

Porphyrins are a group of chemical compounds with the backbone ring structure consisting of four linked pyrrole units. Metal complexes of porphyrins, as well as those of corrinoids with the one-carbon shorter ring structure, play important biological roles. They include iron-containing heme, magnesium-containing chlorophyll, nickel-containing coenzyme F430 and cobalt-containing cobamide (such as vitamin B12 coenzyme) as shown in this map.

[Heme biosynthesis, plants and bacteria, glutamate => heme (module M00121, complete in this genome)]
(1) L-Glutamate => L-Glutamyl-tRNA(Glu). tRNA(Glu) + L-Glutamate + ATP <=> L-Glutamyl-tRNA(Glu) + Diphosphate + AMP (R05578, EC 6.1.1.17). Catalysed by glutamyl-tRNA synthetase: SU5_03021.
(2) L-Glutamyl-tRNA(Glu) => (S)-4-Amino-5-oxopentanoate. L-Glutamyl-tRNA(Glu) + NADPH + H+ <=> (S)-4-Amino-5-oxopentanoate + tRNA(Glu) + NADP+ (R04109, EC 1.2.1.70). Catalysed by glutamyl-tRNA reductase: SU5_02381.
(3) (S)-4-Amino-5-oxopentanoate => 5-Aminolevulinate. 5-Aminolevulinate <=> (S)-4-Amino-5-oxopentanoate (R02272, EC 5.4.3.8). Catalysed by glutamate-1-semialdehyde 2,1-aminomutase: SU5_0851.
(4) 5-Aminolevulinate => Porphobilinogen. 2 5-Aminolevulinate <=> Porphobilinogen + 2 H2O (R00036, EC 4.2.1.24). Catalysed by porphobilinogen synthase: SU5_01064.
(5) Porphobilinogen => Hydroxymethylbilane. 4 Porphobilinogen + H2O <=> Hydroxymethylbilane + 4 Ammonia (R00084, EC 2.5.1.61). Catalysed by hydroxymethylbilane synthase: SU5_050.
(6) Hydroxymethylbilane => Uroporphyrinogen III. Hydroxymethylbilane <=> Uroporphyrinogen III + H2O (R03165, EC 4.2.1.75). Catalysed by uroporphyrinogen-III synthase: SU5_049.
(7) Uroporphyrinogen III => Coproporphyrinogen III. Uroporphyrinogen III <=> Coproporphyrinogen III + 4 CO2 (R03197, EC 4.1.1.37). Catalysed by uroporphyrinogen decarboxylase: SU5_0246.
(8) Coproporphyrinogen III => Protoporphyrinogen IX. Coproporphyrinogen III + Oxygen <=> Protoporphyrinogen IX + 2 CO2 + 2 H2O (R03220, EC 1.3.3.3). Catalysed by coproporphyrinogen III oxidase: SU5_03053. Alternatively: Coproporphyrinogen III + 2 S-Adenosyl-L-methionine <=> Protoporphyrinogen IX + 2 CO2 + 2 L-Methionine + 2 5'-Deoxyadenosine (R06895, EC 1.3.98.3). Catalysed by oxygen-independent coproporphyrinogen III oxidase: SU5_0105.
(9) Protoporphyrinogen IX => Protoporphyrin. Protoporphyrinogen IX + 3 Quinone <=> Protoporphyrin + 3 Hydroquinone (R09489, EC 1.3.5.3). Catalysed by menaquinone-dependent protoporphyrinogen oxidase: SU5_095.
(10) Protoporphyrin => Heme. Protoporphyrin + Fe2+ <=> Heme + 2 H+ (R00310, EC 4.98.1.1). Catalysed by protoporphyrin/coproporphyrin ferrochelatase: SU5_01182.

[Cobalamin biosynthesis, cobyrinate a,c-diamide => cobalamin (module M00122, complete in this genome)]
(1) Cob(II)yrinate a,c diamide => Adenosyl cobyrinate a,c diamide. 2 ATP + 2 Cob(II)yrinate a,c diamide + [Reduced NADPH---hemoprotein reductase] <=> 2 Triphosphate + 2 Adenosyl cobyrinate a,c diamide + [Oxidized NADPH---hemoprotein reductase] (R12184, EC 2.5.1.17). Catalysed by cob(I)alamin adenosyltransferase: SU5_02327.
(2) Adenosyl cobyrinate a,c diamide => Adenosyl cobyrinate hexaamide. Adenosyl cobyrinate a,c diamide + 4 L-Glutamine + 4 ATP + 4 H2O <=> Adenosyl cobyrinate hexaamide + 4 L-Glutamate + 4 Orthophosphate + 4 ADP (R05225, EC 6.3.5.10). Catalysed by adenosylcobyric acid synthase: SU5_02613.
(3) Adenosyl cobyrinate hexaamide => Adenosyl cobinamide. ATP + Adenosyl cobyrinate hexaamide + (R)-1-Aminopropan-2-ol <=> ADP + Orthophosphate + Adenosyl cobinamide (R07302, EC 6.3.1.10). Catalysed by adenosylcobinamide-phosphate synthase: SU5_02628.
(4) Adenosyl cobinamide => Adenosyl cobinamide phosphate. Adenosyl cobinamide + ATP <=> Adenosyl cobinamide phosphate + ADP (R05221, EC 2.7.1.156). Catalysed by adenosylcobinamide kinase / adenosylcobinamide-phosphate guanylyltransferase: SU5_02612. Alternatively: Adenosyl cobinamide + GTP <=> Adenosyl cobinamide phosphate + GDP (R06558, EC 2.7.1.156). Catalysed by adenosylcobinamide kinase / adenosylcobinamide-phosphate guanylyltransferase: SU5_02612.
- Alternative to steps 3-4: Adenosyl cobyrinate hexaamide => Adenosyl cobinamide phosphate. Adenosyl cobyrinate hexaamide + D-1-Aminopropan-2-ol O-phosphate + ATP <=> Adenosyl cobinamide phosphate + ADP + Orthophosphate (R06529, EC 6.3.1.10). Catalysed by adenosylcobinamide-phosphate synthase: SU5_02628.
(5) Adenosyl cobinamide phosphate => Adenosine-GDP-cobinamide. Adenosyl cobinamide phosphate + GTP <=> Adenosine-GDP-cobinamide + Diphosphate (R05222, EC 2.7.7.62). Catalysed by adenosylcobinamide kinase / adenosylcobinamide-phosphate guanylyltransferase: SU5_02612.
(6) New starting compound: Dimethylbenzimidazole => N1-(5-Phospho-alpha-D-ribosyl)-5,6-dimethylbenzimidazole. Nicotinate D-ribonucleotide + Dimethylbenzimidazole <=> Nicotinate + N1-(5-Phospho-alpha-D-ribosyl)-5,6-dimethylbenzimidazole + H+ (R04148, EC 2.4.2.21). Catalysed by nicotinate-nucleotide--dimethylbenzimidazole phosphoribosyltransferase: SU5_02610.
(7) N1-(5-Phospho-alpha-D-ribosyl)-5,6-dimethylbenzimidazole => alpha-Ribazole. N1-(5-Phospho-alpha-D-ribosyl)-5,6-dimethylbenzimidazole + H2O <=> alpha-Ribazole + Orthophosphate (R04594, EC 3.1.3.73). Catalysed by alpha-ribazole phosphatase: SU5_01334.
(8) Adenosine-GDP-cobinamide + alpha-Ribazole => Cobamide coenzyme. Cobamide coenzyme + GMP <=> Adenosine-GDP-cobinamide + alpha-Ribazole (R05223, EC 2.7.8.26). Catalysed by adenosylcobinamide-GDP ribazoletransferase: SU5_02611.

[Siroheme biosynthesis, glutamyl-tRNA => siroheme (module M00846, complete in this genome)]
(1) L-Glutamyl-tRNA(Glu) => (S)-4-Amino-5-oxopentanoate. Reaction R04109 (SU5_02381), as in step 2 of module M00121.
(2) (S)-4-Amino-5-oxopentanoate => 5-Aminolevulinate. Reaction R02272 (SU5_0851), as in step 3 of module M00121.
(3) 5-Aminolevulinate => Porphobilinogen. Reaction R00036 (SU5_01064), as in step 4 of module M00121.
(4) Porphobilinogen => Hydroxymethylbilane. Reaction R00084 (SU5_050), as in step 5 of module M00121.
(5) Hydroxymethylbilane => Uroporphyrinogen III. Reaction R03165 (SU5_049), as in step 6 of module M00121.
(6) Uroporphyrinogen III => Precorrin 2. 2 S-Adenosyl-L-methionine + Uroporphyrinogen III <=> 2 S-Adenosyl-L-homocysteine + Precorrin 2 (R03194, EC 2.1.1.107). Catalysed by uroporphyrin-III C-methyltransferase / precorrin-2 dehydrogenase / sirohydrochlorin ferrochelatase: SU5_03952; uroporphyrin-III C-methyltransferase: SU5_048.
(7) Precorrin 2 => Sirohydrochlorin. Precorrin 2 + NAD+ <=> Sirohydrochlorin + NADH + H+ (R03947, EC 1.3.1.76). Catalysed by uroporphyrin-III C-methyltransferase / precorrin-2 dehydrogenase / sirohydrochlorin ferrochelatase: SU5_03952.
(8) Sirohydrochlorin => Siroheme. Siroheme + 2 H+ <=> Fe2+ + Sirohydrochlorin (R02864, EC 4.99.1.4). Catalysed by uroporphyrin-III C-methyltransferase / precorrin-2 dehydrogenase / sirohydrochlorin ferrochelatase: SU5_03952.

[Cobalamin biosynthesis, anaerobic, uroporphyrinogen III => sirohydrochlorin => cobyrinate a,c-diamide (module M00924, partly present)]
(1) Uroporphyrinogen III => Precorrin 2. Reaction R03194 (SU5_03952, SU5_048), as in step 6 of module M00846.
(2) Precorrin 2 => Sirohydrochlorin. Reaction R03947 (SU5_03952), as in step 7 of module M00846.
(3) Sirohydrochlorin => Cobalt-sirohydrochlorin. Sirohydrochlorin + Cobalt ion <=> Cobalt-sirohydrochlorin + 2 H+ (R05807, EC 4.99.1.3). Catalysed by sirohydrochlorin cobaltochelatase: SU5_02619.
(4) Cobalt-sirohydrochlorin => Cobalt-factor III. Cobalt-sirohydrochlorin + S-Adenosyl-L-methionine <=> Cobalt-factor III + S-Adenosyl-L-homocysteine (R05808, EC 2.1.1.151). Catalysed by precorrin-2/cobalt-factor-2 C20-methyltransferase: SU5_02618.
(5) Cobalt-factor III => Cobalt-precorrin 4. S-Adenosyl-L-methionine + Cobalt-factor III + Reduced acceptor <=> S-Adenosyl-L-homocysteine + Cobalt-precorrin 4 + Acceptor (R11580, EC 2.1.1.272). Catalysed by precorrin-3B C17-methyltransferase / cobalt-factor III methyltransferase: SU5_02621.
(6) Cobalt-precorrin 4 => Cobalt-precorrin 5A. Cobalt-precorrin 4 + S-Adenosyl-L-methionine <=> Cobalt-precorrin 5A + S-Adenosyl-L-homocysteine (R05810, EC 2.1.1.271). Catalysed by precorrin-4/cobalt-precorrin-4 C11-methyltransferase: SU5_02623.
(7) Cobalt-precorrin 5A => Cobalt-precorrin 5B. Cobalt-precorrin 5A + H2O <=> Cobalt-precorrin 5B + Acetaldehyde (R07772, EC 3.7.1.12). Catalysed by cobalt-precorrin 5A hydrolase: SU5_02622.
(8) Cobalt-precorrin 5B => Cobalt-precorrin 6. Cobalt-precorrin 5B + S-Adenosyl-L-methionine <=> Cobalt-precorrin 6 + S-Adenosyl-L-homocysteine (R07773, EC 2.1.1.195). Catalysed by cobalt-precorrin-5B (C1)-methyltransferase: SU5_02626.
(9) Cobalt-precorrin 6 => Cobalt-dihydro-precorrin 6. Cobalt-precorrin 6 + NADH + H+ <=> Cobalt-dihydro-precorrin 6 + NAD+ (R05812, EC 1.3.1.106). Catalysed by precorrin-6A/cobalt-precorrin-6A reductase: SU5_02620.
(10) Cobalt-dihydro-precorrin 6 => Cobalt-precorrin 7. Cobalt-dihydro-precorrin 6 + S-Adenosyl-L-methionine <=> Cobalt-precorrin 7 + S-Adenosyl-L-homocysteine + CO2 (R07774, EC 2.1.1.196). Catalysed by cobalt-precorrin-6B (C15)-methyltransferase: SU5_02624.
(11) Cobalt-precorrin 7 => Cobalt-precorrin 8. Cobalt-precorrin 7 + S-Adenosyl-L-methionine <=> Cobalt-precorrin 8 + S-Adenosyl-L-homocysteine (R07775, EC 2.1.1.289). Catalysed by cobalt-precorrin-7 (C5)-methyltransferase: SU5_02625.
(12) Cobalt-precorrin 8 <=> Cobyrinate (R05814, EC 5.4.99.60). Catalysed by precorrin-8X/cobalt-precorrin-8 methylmutase: SU5_02627.
(13) Cobyrinate => Cob(II)yrinate a,c diamide. Cobyrinate + 2 L-Glutamine + 2 ATP + 2 H2O <=> Cob(II)yrinate a,c diamide + 2 L-Glutamate + 2 ADP + 2 Orthophosphate (R05815, EC 6.3.5.11). Catalysed by cobyrinic acid a,c-diamide synthase: SU5_02629.

[Cobalamin biosynthesis, aerobic, uroporphyrinogen III => precorrin 2 => cobyrinate a,c-diamide (module M00925, partly present)]
(1) Uroporphyrinogen III => Precorrin 2. Reaction R03194 (SU5_03952, SU5_048), as in step 6 of module M00846.
(2) Precorrin 2 => Precorrin 3A. S-Adenosyl-L-methionine + Precorrin 2 <=> S-Adenosyl-L-homocysteine + Precorrin 3A + H+ (R03948, EC 2.1.1.130). Catalysed by precorrin-2/cobalt-factor-2 C20-methyltransferase: SU5_02618.
(3) Precorrin 3A => Precorrin 3B. Reaction R05217. No gene is listed for this step.
(4) Precorrin 3B => Precorrin 4. S-Adenosyl-L-methionine + Precorrin 3B <=> S-Adenosyl-L-homocysteine + Precorrin 4 (R05180, EC 2.1.1.131). Catalysed by precorrin-3B C17-methyltransferase / cobalt-factor III methyltransferase: SU5_02621.
(5) Precorrin 4 => Precorrin 5. S-Adenosyl-L-methionine + Precorrin 4 <=> S-Adenosyl-L-homocysteine + Precorrin 5 (R05181, EC 2.1.1.133). Catalysed by precorrin-4/cobalt-precorrin-4 C11-methyltransferase: SU5_02623.
(6) Precorrin 5 => Precorrin 6X. Reaction R05219. No gene is listed for this step.
(7) Precorrin 6X => Precorrin 6Y. Precorrin 6Y + NADP+ <=> Precorrin 6X + NADPH + H+ (R05150, EC 1.3.1.54). Catalysed by precorrin-6A/cobalt-precorrin-6A reductase: SU5_02620.
(8) Precorrin 6Y => Precorrin 8X. Reaction R05149. No gene is listed for this step.
(9) Precorrin 8X <=> Hydrogenobyrinate (R05177, EC 5.4.99.61). Catalysed by precorrin-8X/cobalt-precorrin-8 methylmutase: SU5_02627.
(10) Hydrogenobyrinate => Hydrogenobyrinate a,c diamide. Hydrogenobyrinate + 2 L-Glutamine + 2 ATP + 2 H2O <=> Hydrogenobyrinate a,c diamide + 2 Orthophosphate + 2 L-Glutamate + 2 ADP (R05224, EC 6.3.5.9). Catalysed by cobyrinic acid a,c-diamide synthase: SU5_02629.
(11) Hydrogenobyrinate a,c diamide => Cob(II)yrinate a,c diamide. Reaction R05227. No gene is listed for this step.

[Further reactions]
- Coproporphyrin III => Fe-coproporphyrin III. Fe-coproporphyrin III + 2 H+ <=> Coproporphyrin III + Fe2+ (R11329, EC 4.99.1.9). Catalysed by protoporphyrin/coproporphyrin ferrochelatase: SU5_01182.
- Cob(I)yrinate a,c diamide => Adenosyl cobyrinate a,c diamide. Cob(I)yrinate a,c diamide + ATP <=> Adenosyl cobyrinate a,c diamide + Triphosphate (R05220, EC 2.5.1.17). Catalysed by cob(I)alamin adenosyltransferase: SU5_02327.
- Uroporphyrinogen I => Coproporphyrinogen I. Uroporphyrinogen I <=> Coproporphyrinogen I + 4 CO2 (R04972, EC 4.1.1.37). Catalysed by uroporphyrinogen decarboxylase: SU5_0246.
- Fe2+ => Fe3+. Oxygen + 4 Fe2+ + 4 H+ <=> 4 Fe3+ + 2 H2O (R00078, EC 1.16.3.1). Catalysed by bacterioferritin: SU5_03919.
- Heme => Heme O. Heme + H2O + trans,trans-Farnesyl diphosphate <=> Heme O + Diphosphate (R07411, EC 2.5.1.141). Catalysed by heme o synthase: SU5_01131.
- Cob(I)alamin => Cobamide coenzyme. ATP + Cob(I)alamin <=> Triphosphate + Cobamide coenzyme (R01492, EC 2.5.1.154, 2.5.1.17). Catalysed by ethanolamine utilization cobalamin adenosyltransferase: SU5_03068; cob(I)alamin adenosyltransferase: SU5_02327.
- L-Threonine => L-Threonine O-3-phosphate. L-Threonine + ATP <=> L-Threonine O-3-phosphate + ADP (R06531, EC 2.7.1.177). Catalysed by L-threonine kinase: SU5_02652.
- L-Threonine O-3-phosphate => D-1-Aminopropan-2-ol O-phosphate. L-Threonine O-3-phosphate <=> D-1-Aminopropan-2-ol O-phosphate + CO2 (R06530, EC 4.1.1.81). Catalysed by threonine-phosphate decarboxylase: SU5_01335.
- Cobinamide => Adenosyl cobinamide. ATP + Cobinamide <=> Triphosphate + Adenosyl cobinamide (R07268, EC 2.5.1.17). Catalysed by cob(I)alamin adenosyltransferase: SU5_02327.

[Compounds on the reference map, across all species]
L-Glutamate; Heme; Glycine; L-Threonine; Cobamide coenzyme; 5-Aminolevulinate; Bilirubin; Biliverdin; Cytochrome c; Cob(II)alamin; Siroheme; Cob(I)alamin; Porphobilinogen; Aquacob(III)alamin; Hydroxymethylbilane; Uroporphyrinogen III; Protoporphyrinogen IX; Hemoglobin; Chlorophyllide; Protoporphyrin; Precorrin 2; Uroporphyrin III; 4,5-Dioxopentanoate; Cyanocobalamin; Protochlorophyllide; L-Glutamyl-tRNA(Glu); Transferrin[Fe(II)]2; Dimethylbenzimidazole; Transferrin[Fe(III)]2; (R)-1-Aminopropan-2-ol; Coproporphyrinogen III; Aminoimidazole ribotide; Magnesium protoporphyrin; (S)-4-Amino-5-oxopentanoate; D-1-Aminopropan-2-ol O-phosphate; Magnesium protoporphyrin monomethyl ester; N1-(5-Phospho-alpha-D-ribosyl)-5,6-dimethylbenzimidazole; Chlorophyll a; Chlorophyll b; Uroporphyrinogen I; Uroporphyrin I; Coproporphyrinogen I; Coproporphyrin I; Coproporphyrin III; Precorrin 3A; Cobyrinate; Cobinamide; alpha-Ribazole; Coenzyme F430; Sirohydrochlorin; Apoferritin; Apotransferrin; Oxyhemoglobin; Myoglobin; Cytochrome a; Catalase; Peroxidase; (3Z)-Phycocyanobilin; Bilirubin beta-diglucuronide; L-Urobilinogen; I-Urobilinogen; D-Urobilinogen; L-Urobilin; Urobilin; D-Urobilin; Pheophytin a; Bacteriopheophytin; (3Z)-Phycoerythrobilin; (3Z)-Phytochromobilin; Precorrin 6Y; Precorrin 6X; Hydrogenobyrinate; Precorrin 3B; Precorrin 4; Precorrin 8X; Precorrin 5; Hydrogenobyrinate a,c diamide; Cob(II)yrinate a,c diamide; Cob(I)yrinate a,c diamide; Adenosyl cobyrinate a,c diamide; Adenosyl cobyrinate hexaamide; Adenosyl cobinamide; Adenosyl cobinamide phosphate; Adenosine-GDP-cobinamide; Bacteriochlorophyll a; Bacteriochlorophyll b; Cobalt-sirohydrochlorin; Cobalt-precorrin 4; Cobalt-precorrin 6; Cobalt-dihydro-precorrin 6; Cobalt-precorrin 8; 15,16-Dihydrobiliverdin; 13(1)-Hydroxy-magnesium-protoporphyrin IX 13-monomethyl ester; 13(1)-Oxo-magnesium-protoporphyrin IX 13-monomethyl ester; Divinylprotochlorophyllide; Divinyl chlorophyllide a; Divinylchlorophyll a; Zn-Bacteriochlorophyll a; L-Threonine O-3-phosphate; Fe2+; Fe3+; Heme A; Heme O; Cobalt-precorrin 5A; Cobalt-precorrin 5B; Cobalt-precorrin 7; 7(1)-Hydroxychlorophyllide a; Chlorophyllide b; Cobalt-factor III; Pheophorbide a; Red chlorophyll catabolite; Pyropheophorbide a; Primary fluorescent chlorophyll catabolite; 7(1)-Hydroxychlorophyll a; 3-Vinylbacteriochlorophyllide a; 3-Hydroxyethylbacteriochlorophyllide a; 3-Hydroxyethylchlorophyllide a; Bacteriochlorophyllide a; Bacteriochlorophyllide b; 8-Ethyl-12-methyl-3-vinylbacteriochlorophyllide d; Bacteriochlorophyllide d; Bacteriochlorophyllide c; Bacteriochlorophyll d; Bacteriochlorophyll c; Ferritin; 5-Oxo-delta-bilirubin; Geranylgeranyl bacteriochlorophyllide a; Fe-coproporphyrin III; 8,12-Diethyl-3-vinylbacteriochlorophyllide d; 12-Ethyl-8-propyl-3-vinylbacteriochlorophyllide d; 12-Ethyl-8-isobutyl-3-vinylbacteriochlorophyllide d; 8-Ethyl-12-methylbacteriochlorophyllide d; 8,12-Diethylbacteriochlorophyllide d; 12-Ethyl-8-propylbacteriochlorophyllide d; 12-Ethyl-8-isobutylbacteriochlorophyllide d; Geranylgeranyl bacteriochlorophyllide b; Nickel-sirohydrochlorin; Nickel-sirohydrochlorin a,c-diamide; 15,17(3)-Seco-F430-17(3)-acid; Bacteriochlorophyllide e; Biliverdin-IX-delta; Biliverdin-IX-beta; 5-Hydroxybenzimidazole; 12,18-Didecarboxysiroheme; Dihydro-heme d1; Heme d1; 5-Methoxybenzimidazole; 5-Methoxy-6-methylbenzimidazole

[Modules complete in this genome]
- Heme biosynthesis, plants and bacteria, glutamate => heme (M00121)
- Cobalamin biosynthesis, cobyrinate a,c-diamide => cobalamin (M00122)
- Siroheme biosynthesis, glutamyl-tRNA => siroheme (M00846)

[Related pathways]
- Purine metabolism; Alanine, aspartate and glutamate metabolism; Glycine, serine and threonine metabolism; Riboflavin metabolism
